# Cardiolipin Biosynthesis CL(a-13:0/i-18:0/i-24:0/i-18:0) (SMP0047507, PW048413)

Organism: Homo sapiens
Category: Disease

## Summary
Cardiolipin (CL) is an important component of the inner mitochondrial membrane where it constitutes about 20% of the total lipid composition. It is essential for the optimal function of numerous enzymes that are involved in mitochondrial energy metabolism. (Wikipedia) Cardiolipin biosynthesis occurs mainly in the mitochondria, but there also exists an alternative synthesis route for CDP-diacylglycerol that takes place in the endoplasmic reticulum. This second route may supplement this pathway. All membrane-localized enzymes are coloured dark green in the image. First, dihydroxyacetone phosphate (or glycerone phosphate) from glycolysis is used by the cytosolic enzyme glycerol-3-phosphate dehydrogenase [NAD(+)] to synthesize sn-glycerol 3-phosphate. Second, the mitochondrial outer membrane enzyme glycerol-3-phosphate acyltransferase esterifies an acyl-group to the sn-1 position of sn-glycerol 3-phosphate to form 1-acyl-sn-glycerol 3-phosphate (lysophosphatidic acid or LPA). Third, the enzyme 1-acyl-sn-glycerol-3-phosphate acyltransferase converts LPA into phosphatidic acid (PA or 1,2-diacyl-sn-glycerol 3-phosphate) by esterifying an acyl-group to the sn-2 position of the glycerol backbone. PA is then transferred to the inner mitochondrial membrane to continue cardiolipin synthesis. Fourth, magnesium-dependent phosphatidate cytidylyltransferase catalyzes the conversion of PA into CDP-diacylglycerol. Fifth, CDP-diacylglycerol--glycerol-3-phosphate 3-phosphatidyltransferase synthesizes phosphatidylglycerophosphate (PGP). Sixth, phosphatidylglycerophosphatase and protein-tyrosine phosphatase dephosphorylates PGP to form phosphatidylglycerol (PG). Last, cardiolipin synthase catalyzes the synthesis of cardiolipin by transferring a phosphatidyl group from a second CDP-diacylglycerol to PG. It requires a divalent metal cation cofactor. Newly synthesized cardiolipins undergo remodeling, a process carried out by the enzyme tafazzin. A mutated tafazzin gene disrupts this post-synthetic remodeling and causes Barth syndrome (BTHS), an X-linked human disease (PMID: 16973164). BTHS patients seem to lack acyl specificity and consequently, many potential cardiolipin species can exist (PMID: 16226238).

## Proteins
Phosphatidate cytidylyltransferase 2 (CDS2, O95674); Cardiolipin synthase (CRLS1, Q9UJA2); CDP-diacylglycerol--glycerol-3-phosphate 3-phosphatidyltransferase, mitochondrial (PGS1, Q32NB8); Glycerol-3-phosphate acyltransferase 1, mitochondrial (GPAM, Q9HCL2); Glycerol-3-phosphate dehydrogenase [NAD(+)], cytoplasmic (GPD1, P21695); Phosphatidylglycerophosphatase and protein-tyrosine phosphatase 1 (PTPMT1, Q8WUK0); 1-acyl-sn-glycerol-3-phosphate acyltransferase epsilon (AGPAT5, Q9NUQ2)

## Metabolites
Anteisotridecanoyl-CoA; CDP-DG(a-13:0/i-18:0); CDP-DG(i-24:0/i-18:0); CL(a-13:0/i-18:0/i-24:0/i-18:0); Coenzyme A; Cytidine monophosphate; Cytidine triphosphate; Dihydroxyacetone phosphate; Glycerol 3-phosphate; Hydrogen Ion; Isooctadecanoyl-CoA; LPA(a-13:0/0:0); NAD; NADH; PA(a-13:0/i-18:0); PG(a-13:0/i-18:0); PGP(a-13:0/i-18:0); Phosphate; Pyrophosphate; Water

## Reactions and transport
1. NADH + Dihydroxyacetone phosphate + Hydrogen Ion => NAD + Glycerol 3-phosphate; catalyst: Glycerol-3-phosphate dehydrogenase [NAD(+)], cytoplasmic (GPD1)
2. Anteisotridecanoyl-CoA + Glycerol 3-phosphate => Coenzyme A + LPA(a-13:0/0:0); catalyst: Glycerol-3-phosphate acyltransferase 1, mitochondrial (GPAM)
3. Isooctadecanoyl-CoA + LPA(a-13:0/0:0) => Coenzyme A + PA(a-13:0/i-18:0); catalyst: 1-acyl-sn-glycerol-3-phosphate acyltransferase epsilon (AGPAT5)
4. Cytidine triphosphate + PA(a-13:0/i-18:0) => CDP-DG(a-13:0/i-18:0) + Pyrophosphate; catalyst: Phosphatidate cytidylyltransferase 2 (CDS2); EC 2.7.7.41
5. CDP-DG(a-13:0/i-18:0) + Glycerol 3-phosphate => Cytidine monophosphate + PGP(a-13:0/i-18:0); catalyst: CDP-diacylglycerol--glycerol-3-phosphate 3-phosphatidyltransferase, mitochondrial (PGS1); EC 2.7.8.5
6. Water + PGP(a-13:0/i-18:0) => PG(a-13:0/i-18:0) + Phosphate; catalyst: Phosphatidylglycerophosphatase and protein-tyrosine phosphatase 1 (PTPMT1)
7. CDP-DG(i-24:0/i-18:0) + PG(a-13:0/i-18:0) => Cytidine monophosphate + CL(a-13:0/i-18:0/i-24:0/i-18:0); catalyst: Cardiolipin synthase (CRLS1)

## Linked pathways
Glycolysis via Dihydroxyacetone phosphate

## References
PMID 16678169, PMID 21173190, PMID 22409430, PMID 18238778, PMID 16460752, PMID 24549054, PMID 7772607, PMID 14702039, PMID 17974005